AGORA2 Bacillus thuringiensis IBL 4222: NAD metabolism
Organism: Bacillus thuringiensis IBL 4222
16 reactions and 16 genes.

1. L-aspartate oxidase, EC 1.4.3.16
   L-aspartate + H2O + O2 -> Hydrogen peroxide + Ammonium + Oxaloacetate  (cytosol)
   Genes: BTHUR0014_RS20795

2. L-aspartate oxidase, EC 1.4.3.16
   L-aspartate + Fumarate -> H+ + Iminoaspartate + Succinate  (cytosol)

3. quinolinate synthase, EC 4.1.99.-
   Dihydroxyacetone phosphate + Iminoaspartate -> 2 H2O + phosphate + quinolinate(2-)  (cytosol)
   Genes: 527020.3.1758.peg

4. Nicotinate-Nucleotide Diphosphorylase (Carboxylating), EC 2.4.2.19
   2 H+ + 5-Phospho-alpha-D-ribose 1-diphosphate + quinolinate(2-) -> CO2 + Nicotinate D-ribonucleotide + Diphosphate  (cytosol)
   Genes: 527020.3.1757.peg

5. Nicotinate-Nucleotide Adenylyltransferase, EC 2.7.7.1, 2.7.7.18
   ATP + H+ + Nicotinate D-ribonucleotide -> Deamino-NAD+ + Diphosphate  (cytosol)
   Genes: 527020.3.1611.peg

6. NAD synthase (nh3), EC 6.3.1.5, 6.3.5.1
   ATP + Deamino-NAD+ + Ammonium -> AMP + H+ + NAD+ + Diphosphate  (cytosol)
   Genes: 527020.3.6001.peg

7. Nicotinate-nucleotide dimethylbenzimidazole phosphoribosyltransferase, EC 2.4.2.21
   5,6-Dimethylbenzimidazole + Nicotinate D-ribonucleotide -> N1-(5-Phospho-alpha-D-ribosyl)-5,6-dimethylbenzimidazole + H+ + Nicotinate  (cytosol)

8. NAPRTase, EC 2.4.2.11
   H+ + Nicotinate + 5-Phospho-alpha-D-ribose 1-diphosphate -> Nicotinate D-ribonucleotide + Diphosphate  (cytosol)
   Genes: BTHUR0014_RS02775 or BTHUR0014_RS21500

9. Nicotinate D-Ribonucleotide Phosphohydrolase, EC 3.1.3.-, 3.1.3.5
   H2O + Nicotinate D-ribonucleotide -> Nicotinate D-ribonucleoside + phosphate  (cytosol)
   Genes: BTHUR0014_RS18905 or BTHUR0014_RS14250

10. nucleotide phosphatase, EC 2.4.2.1
   H+ + Nicotinate + alpha-D-Ribose 1-phosphate <-> Nicotinate D-ribonucleoside + phosphate  (cytosol)
   Genes: BTHUR0014_RS18835 or BTHUR0014_RS22945 or BTHUR0014_RS06925

11. L-aspartate oxidase, EC 1.4.3.16
   L-aspartate + O2 -> Hydrogen peroxide + H+ + Iminoaspartate  (cytosol)
   Genes: 527020.3.1756.peg

12. NAD Kinase, EC 2.7.1.23
   ATP + NAD+ -> ADP + H+ + NADP+  (cytosol)
   Genes: BTHUR0014_RS05660

13. NAD kinase (dTTP), EC 2.7.1.23
   dTTP + NAD+ -> dTDP + H+ + NADP+  (cytosol)
   Genes: BTHUR0014_RS05660

14. Purine-Nucleoside Phosphorylase, EC 2.4.2.-, 2.4.2.1
   phosphate + N-Ribosylnicotinamide <-> H+ + Nicotinamide + alpha-D-Ribose 1-phosphate  (cytosol)
   Genes: (BTHUR0014_RS06925 or BTHUR0014_RS22945 or BTHUR0014_RS18835) or BTHUR0014_RS18835

15. Nicotinamide Ribotide (NMN) Synthetase, EC 2.4.2.12
   H+ + Nicotinamide + 5-Phospho-alpha-D-ribose 1-diphosphate -> NMN + Diphosphate  (cytosol)
   Genes: BTHUR0014_RS29735

16. nicotinamidase, EC 3.5.1.19
   H2O + Nicotinamide -> Nicotinate + Ammonium  (cytosol)
   Genes: BTHUR0014_RS10435